Lactobacillus manihotivorans DSM 13343 = JCM 12514 (Tjmoutinho/Lactobacillus): Retinol metabolism
Organism: Lacticaseibacillus manihotivorans DSM 13343 = JCM 12514
4 reactions and 11 genes.
The model file names no subsystems; reactions are grouped by the subsystem or pathway that their identifiers have in BiGG, VMH, KEGG or MetaCyc, so a group may be only a fragment of its pathway.

reaction | equation | compartment | EC | gene rule | PMID
rxn01701_c: Palmitoyl-CoA:retinol O-acyltransferase | Palmitoyl-CoA + Retinol ⇌ CoA + Retinol palmitate | cytosol | 2.3.1.76 | 1423769_._3_._peg_._3175 | -
rxn06160_c: Acyl-CoA:retinol O-acyltransferase | Retinol + Acyl-CoA ⇌ CoA + H+ + Retinyl ester | cytosol | 2.3.1.76 | 1423769_._3_._peg_._3175 | -
rxn01530_c: Retinol:NAD+ oxidoreductase | NAD + Retinol ⇌ NADH + H+ + Retinal | cytosol | 1.1.1.1, 1.1.1.105 | 1423769_._3_._peg_._1936 or 1423769_._3_._peg_._3743 or 1423769_._3_._peg_._4520 or 1423769_._3_._peg_._4521 or 1423769_._3_._peg_._4522 or 1423769_._3_._peg_._613 or 1423769_._3_._peg_._614 or 1423769_._3_._peg_._885 or 1423769_._3_._peg_._886 or 1423769_._3_._peg_._887 | -
rxn11892_c: Palmitoyl-CoA:retinol O-acyltransferase | Palmitoyl-CoA + 11-cis-Retinol ⇌ CoA + 11-cis-Retinyl palmitate | cytosol | 2.3.1.76 | 1423769_._3_._peg_._3175 | -